Corynebacterium_glutamicum_ATCC_13032_SEED_model (yw595/SEED): Threonine and Homoserine Biosynthesis
Organism: Corynebacterium glutamicum ATCC 13032
4 reactions and 4 genes.

reaction | equation | compartment | EC | gene rule | PMID
ATP:L-aspartate 4-phosphotransferase | ATP + L-Aspartate + H+ <=> ADP + 4-Phospho-L-aspartate | cytosol | 2.7.2.4 | peg.286 | -
L-Aspartate-4-semialdehyde:NADP+ oxidoreductase (phosphorylating) | NADPH + 4-Phospho-L-aspartate => NADP + Phosphate + L-Aspartate4-semialdehyde | cytosol | 1.2.1.11 | peg.287 | -
L-Homoserine:NAD+ oxidoreductase | NAD + L-Homoserine <=> NADH + H+ + L-Aspartate4-semialdehyde | cytosol | 1.1.1.3 | peg.1137 | -
O-Phospho-L-homoserine phospho-lyase (adding water) | H2O + O-Phospho-L-homoserine => Phosphate + H+ + L-Threonine | cytosol | 4.2.99.2 | peg.2071 | -